AGORA2 Escherichia coli SE11: Tyrosine metabolism
Organism: Escherichia coli SE11
15 reactions and 17 genes.

- 3-Hydroxyphenylacetate + H+ + NADH + O2 → (3,4-dihydroxyphenyl)acetate + H2O + NAD+ in the cytosol. 3-Hydroxyphenylacetate,NADH:oxygen oxidoreductase (3-hydroxylating) (EC 1.14.13.3), encoded by 6666666.59080.peg.4863.
- (3,4-dihydroxyphenyl)acetate + O2 → 5-Carboxymethyl-2-hydroxymuconate semialdehyde + H+ in the cytosol. 3,4-dihydroxyphenylacetate 2,3-dioxygenase (EC 1.13.11.15), encoded by 6666666.59080.peg.4869.
- 5-Carboxymethyl-2-hydroxymuconate semialdehyde + H2O + NAD+ → 5-Carboxymethyl-2-hydroxymuconate + 2 H+ + NADH in the cytosol. 4 carboxy 2 hydroxymuconate 6 semialdehyde dehydrogenase (EC 1.1.1.312), encoded by 6666666.59080.peg.4870.
- 5-Carboxymethyl-2-hydroxymuconate ⇌ 5-Carboxy-2-oxohept-3-enedioate in the cytosol. 5 carboxymethyl 2 hydroxymuconate delta isomerase (EC 5.3.3.10), encoded by 6666666.59080.peg.4868.
- 5-Carboxy-2-oxohept-3-enedioate + H+ → 2-Hydroxyhepta-2-4-dienedioate + CO2 in the cytosol. 5 carboxy 2 oxohept 3 enedioate decarboxylation (EC 4.1.1.68), encoded by 6666666.59080.peg.4871.
- 2-Hydroxyhepta-2-4-dienedioate ⇌ 2-Oxohept-3-ene-1,7-dioate in the cytosol. 2-hydroxyhepta-2,4-diene-1,7-dioate isomerase (EC 4.1.1.68), encoded by 6666666.59080.peg.4871.
- 2-Oxohept-3-ene-1,7-dioate + H2O → 2,4-Dihydroxyhept-2-enedioate in the cytosol. 2-oxo-hept-3-ene-1,7-dioate hydratase (EC 4.2.1.-), encoded by 6666666.59080.peg.4867.
- 2,4-Dihydroxyhept-2-enedioate → Pyruvate + Succinic semialdehyde in the cytosol. 2,4-dihydroxyhept-2-ene-1,7-dioic acid aldolase (EC 4.1.2.52), encoded by 6666666.59080.peg.2697 or 6666666.59080.peg.4866.
- 4-hydroxyphenylacetate + H+ + NADH + O2 → (3,4-dihydroxyphenyl)acetate + H2O + NAD+ in the cytosol. 4-hydroxyphenylacetate,nadh[c]:oxygen oxidoreductase (3-hydroxylating) (EC 1.14.13.3), encoded by 6666666.59080.peg.4863.
- L-Arogenate + NAD+ ⇌ CO2 + NADH + L-tyrosine in the cytosol. Arogenate dehydrogenase (NAD+) (EC 1.3.1.43), encoded by 409438.11.3051_10_23.peg.
- S-Adenosyl-L-methionine + NADPH + L-tyrosine ⇌ 5-Deoxyadenosine + H+ + Iminoglycine + L-methionine + NADP+ + p-Cresol in the cytosol. 2-iminoacetate synthase, encoded by 409438.11.4456.peg.
- 2-Oxoglutarate + L-tyrosine ⇌ 3-(4-hydroxyphenyl)pyruvate + L-glutamate in the cytosol. Tyrosine Transaminase (EC 2.6.1.1, 2.6.1.5, 2.6.1.57, 2.6.1.9), encoded by 409438.11.1118_21.peg or 409438.11.1664_21.peg or 409438.11.2445_20.peg or 409438.11.4528_16.peg or 409438.11.4801_21.peg.
- NAD+ + Prephenate → 3-(4-hydroxyphenyl)pyruvate + CO2 + NADH in the cytosol. prephenate dehydrogenase (EC 1.3.1.12), encoded by 409438.11.3051_10_23.peg.
- NADP+ + Prephenate → 3-(4-hydroxyphenyl)pyruvate + CO2 + NADPH in the cytosol. PrephenateNADP+ oxidoreductase(decarboxylating) (EC 1.3.1.13), encoded by 6666666.59080.peg.3086.
- H2O + O2 + Tyramine → (4-hydroxyphenyl)acetaldehyde + Hydrogen peroxide + Ammonium in the cytosol. Tyramine:Oxygen Oxidoreductase (Deaminating) (Flavin-Containing) (Cytosol) (EC 1.4.3.21, 1.4.3.4, 1.4.9.2, 1.4.99.4), encoded by 6666666.59080.peg.1626.